anteiso-branched-chain fatty acid biosynthesis in an organism or community that the file does not name
Subsystem of filtered-Reactions.tbl (DriesClose/Validation-PaRMMoSaHN), a genome-scale metabolic model of an organism or community that the file does not name. It holds 33 reactions and 6 genes.

1. L-Leucine:2-oxoglutarate aminotransferase, EC 2.6.1.42
   2-Oxoglutarate + L-Leucine ⇌ L-Glutamate + 4MOP  (cytosol)
   Genes: OCPOBL_25670

2. L-Valine:2-oxoglutarate aminotransferase, EC 2.6.1.42
   2-Oxoglutarate + L-Valine ⇌ L-Glutamate + 3-Methyl-2-oxobutanoate  (cytosol)
   Genes: OCPOBL_25670

3. L-Isoleucine:2-oxoglutarate aminotransferase, EC 2.6.1.42
   2-Oxoglutarate + L-Isoleucine ⇌ L-Glutamate + 3MOP  (cytosol)
   Genes: OCPOBL_25670

4. (S)-3-methyl-2-oxopentanoate:NAD+ 2-oxidoreductase (CoA-methylbutanoylating), EC 1.2.1.25
   NAD + CoA + 3MOP → CO2 + NADH + 2-Methylbutyryl-CoA  (cytosol)
   Genes: OCPOBL_27255

5. 3-methyl-2-oxobutanoate:NAD+ oxidoreductase (CoA-mehtylpropanoylating), EC 1.2.1.25
   NAD + CoA + 3-Methyl-2-oxobutanoate → CO2 + NADH + Isobutyryl-CoA  (cytosol)
   Genes: OCPOBL_27255

6. 4-methyl-2-oxopentanoate:NAD+ oxidoreductase (CoA-mehtylpropanoylating), EC 1.2.1.25
   NAD + CoA + 4MOP → CO2 + NADH + Isovaleryl-CoA  (cytosol)
   Genes: OCPOBL_27255

7. Butyryl-[acyl-carrier protein]:malonyl-CoA C-acyltransferase(decarboxylating, oxoacyl- and enoyl-reducing), EC 2.3.1.86
   H+ + NADH + But-2-enoyl-[acyl-carrier protein] → NAD + Butyryl-ACP  (cytosol)
   Genes: OCPOBL_03320 or OCPOBL_08960

8. butyryl-[acyl-carrier protein]:malonyl-[acyl-carrier-protein] C-acyltransferase (decarboxylating), EC 2.3.1.179, 2.3.1.41
   H+ + Butyryl-ACP + Malonyl-acyl-carrierprotein- → CO2 + 3-Oxohexanoyl-[acp] + ACP  (cytosol)
   Genes: OCPOBL_03320 or OCPOBL_03330 or OCPOBL_08960 or OCPOBL_12785

9. Tetradecanoyl-[acyl-carrier protein]:malonyl-CoA C-acyltransferase(decarboxylating, oxoacyl- and enoyl-reducing), EC 2.3.1.86
   H+ + NADH + (2E)-Tetradecenoyl-[acp] → NAD + Myristoyl-ACP  (cytosol)
   Genes: OCPOBL_03320 or OCPOBL_08960

10. Tetradecanoyl-[acyl-carrier protein]:malonyl-[acyl-carrier-protein] C-acyltransferase (decarboxylating), EC 2.3.1.179, 2.3.1.41
   H+ + Myristoyl-ACP + Malonyl-acyl-carrierprotein- → CO2 + 3-oxohexadecanoyl-acp + ACP  (cytosol)
   Genes: OCPOBL_03320 or OCPOBL_03330 or OCPOBL_08960 or OCPOBL_12785

11. Dodecanoyl-[acyl-carrier protein]:malonyl-CoA C-acyltransferase(decarboxylating, oxoacyl- and enoyl-reducing), EC 2.3.1.86
   H+ + NADH + (2E)-Dodecenoyl-[acp] → NAD + Dodecanoyl-ACP  (cytosol)
   Genes: OCPOBL_03320 or OCPOBL_08960

12. dodecanoyl-[acyl-carrier-protein]:malonyl-[acyl-carrier-protein] C-acyltransferase (decarboxylating), EC 2.3.1.179, 2.3.1.41
   H+ + Dodecanoyl-ACP + Malonyl-acyl-carrierprotein- → CO2 + 3-oxotetradecanoyl-acp + ACP  (cytosol)
   Genes: OCPOBL_03320 or OCPOBL_03330 or OCPOBL_08960 or OCPOBL_12785

13. Octanoyl-[acyl-carrier protein]:malonyl-CoA C-acyltransferase(decarboxylating, oxoacyl- and enoyl-reducing), EC 2.3.1.86
   H+ + NADH + (2E)-Octenoyl-[acp] → NAD + Octanoyl-ACP  (cytosol)
   Genes: OCPOBL_03320 or OCPOBL_08960

14. Octanoyl-[acyl-carrier protein]:malonyl-[acyl-carrier-protein] C-acyltransferase (decarboxylating), EC 2.3.1.179, 2.3.1.41
   H+ + Octanoyl-ACP + Malonyl-acyl-carrierprotein- → CO2 + 3-oxodecanoyl-acp + ACP  (cytosol)
   Genes: OCPOBL_03320 or OCPOBL_03330 or OCPOBL_08960 or OCPOBL_12785

15. Hexanoyl-[acyl-carrier protein]:malonyl-CoA C-acyltransferase(decarboxylating, oxoacyl- and enoyl-reducing), EC 2.3.1.86
   H+ + NADH + (2E)-Hexenoyl-[acp] → NAD + Hexanoyl-ACP  (cytosol)
   Genes: OCPOBL_03320 or OCPOBL_08960

16. hexanoyl-[acyl-carrier protein]:malonyl-[acyl-carrier-protein] C-acyltransferase (decarboxylating), EC 2.3.1.179, 2.3.1.41
   H+ + Hexanoyl-ACP + Malonyl-acyl-carrierprotein- → CO2 + 3-oxooctanoyl-acp + ACP  (cytosol)
   Genes: OCPOBL_03320 or OCPOBL_03330 or OCPOBL_08960 or OCPOBL_12785

17. Decanoyl-[acyl-carrier protein]:malonyl-CoA C-acyltransferase(decarboxylating, oxoacyl- and enoyl-reducing), EC 2.3.1.86
   H+ + NADH + (2E)-Decenoyl-[acp] → NAD + Decanoyl-ACP  (cytosol)
   Genes: OCPOBL_03320 or OCPOBL_08960

18. Decanoyl-[acyl-carrier protein]:malonyl-[acyl-carrier-protein] C-acyltransferase (decarboxylating), EC 2.3.1.179, 2.3.1.41
   H+ + Decanoyl-ACP + Malonyl-acyl-carrierprotein- → CO2 + 3-oxododecanoyl-acp + ACP  (cytosol)
   Genes: OCPOBL_03320 or OCPOBL_03330 or OCPOBL_08960 or OCPOBL_12785

19. Hexadecanoyl-[acyl-carrier protein]:malonyl-CoA C-acyltransferase(decarboxylating, oxoacyl- and enoyl-reducing), EC 2.3.1.86
   H+ + NADH + (2E)-Hexadecenoyl-[acp] → NAD + hexadecanoyl-acp  (cytosol)
   Genes: OCPOBL_03320 or OCPOBL_08960

20. Acyl-[acyl-carrier-protein]:malonyl-[acyl-carrier-protein] C-acyltransferase (decarboxylating), EC 2.3.1.179, 2.3.1.41
   H+ + Malonyl-acyl-carrierprotein- + Acetyl-ACP → CO2 + Acetoacetyl-ACP + ACP  (cytosol)
   Genes: OCPOBL_03320 or OCPOBL_03330 or OCPOBL_08960 or OCPOBL_12785

21. Tetradecanoyl-[acyl-carrier protein]:malonyl-CoA C-acyltransferase(decarboxylating, oxoacyl- and enoyl-reducing and thioester-hydrolysing), EC 2.3.1.86, 2.3.1.85
   H+ + NADPH + (2E)-Tetradecenoyl-[acp] → NADP + Myristoyl-ACP  (cytosol)
   Genes: OCPOBL_03320 or OCPOBL_08960

22. Octanoyl-[acyl-carrier protein]:malonyl-CoA C-acyltransferase(decarboxylating, oxoacyl- and enoyl-reducing and thioester-hydrolysing), EC 2.3.1.86, 2.3.1.85
   H+ + NADPH + (2E)-Octenoyl-[acp] → NADP + Octanoyl-ACP  (cytosol)
   Genes: OCPOBL_03320 or OCPOBL_08960

23. Hexadecanoyl-[acyl-carrier protein:malonyl-CoA C-acyltransferase(decarboxylating, oxoacyl- and enoyl-reducing and thioester-hydrolysing), EC 2.3.1.86, 2.3.1.85
   H+ + NADPH + (2E)-Hexadecenoyl-[acp] → NADP + hexadecanoyl-acp  (cytosol)
   Genes: OCPOBL_03320 or OCPOBL_08960

24. Dodecanoyl-[acyl-carrier protein]: malonyl-CoA C-acyltransferase(decarboxylating, oxoacyl- and enoyl-reducing and thioester-hydrolysing), EC 2.3.1.86, 2.3.1.85
   H+ + NADPH + (2E)-Dodecenoyl-[acp] → NADP + Dodecanoyl-ACP  (cytosol)
   Genes: OCPOBL_03320 or OCPOBL_08960

25. Decanoyl-[acyl-carrier protein]:malonyl-CoA C-acyltransferase(decarboxylating, oxoacyl- and enoyl-reducing and thioester-hydrolysing), EC 2.3.1.86, 2.3.1.85
   H+ + NADPH + (2E)-Decenoyl-[acp] → NADP + Decanoyl-ACP  (cytosol)
   Genes: OCPOBL_03320 or OCPOBL_08960

26. Hexanoyl-[acyl-carrier protein]:oxoacyl- and enoyl-reducing and thioester-hydrolysing), EC 2.3.1.86, 2.3.1.85
   H+ + NADPH + (2E)-Hexenoyl-[acp] → NADP + Hexanoyl-ACP  (cytosol)
   Genes: OCPOBL_03320 or OCPOBL_08960

27. acyl-[acyl-carrier-protein]:NAD+ oxidoreductase, EC 1.3.1.9
   H+ + NADH + trans-2,3-Dehydroacyl-[acyl-carrier protein] → NAD + Acyl-[acyl-carrier protein]  (cytosol)

28. rxn07579, EC 1.3.1.9
   H+ + NADH + (2E)-Octadecenoyl-[acp] → NAD + Stearoyl-[acyl-carrier protein]  (cytosol)

29. enoyl-[acyl-carrier-protein] reductase (NADH) (n-C12:1), EC 1.3.1.9
   H+ + NADH + trans-3-cis-5-dodecenoyl-[acyl-carrier protein] ⇌ NAD + cis-dodec-5-enoyl-[acyl-carrier protein]  (cytosol)

30. enoyl-[acyl-carrier-protein] reductase (NADH) (n-C14:1), EC 1.3.1.9
   H+ + NADH + trans-3-cis-7-myristoleoyl-[acyl-carrier protein] ⇌ NAD + Tetradecenoyl-ACP  (cytosol)

31. trans hexadecenoyl-[acp] reductase, EC 1.3.1.9
   H+ + NADH + (2E)-Hexadecenoyl-[acp] → NAD + Palmitoyl-ACP  (cytosol)

32. enoyl-[acyl-carrier-protein] reductase (NADH) (n-C16:1), EC 1.3.1.9
   H+ + NADH + trans-3-cis-9-palmitoleoyl-[acyl-carrier protein] ⇌ NAD + Hexadecenoyl-ACP  (cytosol)

33. enoyl-[acyl-carrier-protein] reductase (NADH) (n-C18:1), EC 1.3.1.9
   H+ + NADH + trans-3-cis-11-vacceoyl-[acyl-carrier protein] ⇌ NAD + Octadecenoyl-ACP  (cytosol)